Lactobacillus plantarum strain FlyG10.1.5 (Tjmoutinho/Lactobacillus), a genome-scale metabolic model of Lactiplantibacillus plantarum: subsystems with one or two reactions
The model file names no subsystems; reactions are grouped by the subsystem or pathway that their identifiers have in BiGG, VMH, KEGG or MetaCyc, so a group may be only a fragment of its pathway.

1. Isochorismate pyruvate-hydrolase, EC 3.3.2.1
   H2O + Isochorismate → Pyruvate + 2,3-Dihydroxy-2,3-dihydrobenzoate  (cytosol)
   Genes: 1590_._607_._peg_._1585
Subsystem: Biosynthesis of siderophore group nonribosomal peptides

1. trans-2-Methyl-5-isopropylhexa-2,5-dienal dehydrogenase, EC 1.2.1.-
   H2O + NAD + trans-2-Methyl-5-isopropylhexa-2,5-dienal ⇌ NADH + 2 H+ + trans-2-Methyl-5-isopropylhexa-2,5-dienoic acid  (cytosol)
   Genes: 1590_._607_._peg_._1891
2. cis-2-Methyl-5-isopropylhexa-2,5-dienal dehydrogenase, EC 1.2.1.-
   H2O + NAD + cis-2-Methyl-5-isopropylhexa-2,5-dienal ⇌ NADH + 2 H+ + cis-2-Methyl-5-isopropylhexa-2,5-dienoic acid  (cytosol)
   Genes: 1590_._607_._peg_._1891
Subsystem: Limonene and pinene degradation

1. S-ribosylhomocysteine lyase, EC 4.4.1.21
   S-Ribosylhomocysteine → Homocysteine + 4-5-dihydroxy-2-3-pentanedione  (cytosol)
   Genes: 1590_._607_._peg_._576
Subsystem: S-adenosyl-L-methionine cycle I

1. Guanosine aminohydrolase, EC 3.5.4.15
   H2O + H+ + Guanosine ⇌ NH3 + Xanthosine  (cytosol)
   Genes: 1590_._607_._peg_._1909
Subsystem: superpathway of purines degradation in plants

1. Spermidine:putrescine 4-aminobutyltransferase (propane-1,3-diamine-forming), EC 2.5.1.44, 2.5.1.45
   Putrescine + Spermidine ⇌ 1,3-Propanediamine + Homospermidine  (cytosol)
   Genes: 1590_._607_._peg_._2773
Subsystem: homospermidine biosynthesis

1. diphosphate phosphohydrolase, EC 3.6.1.1
   H2O + PPi → 2 Phosphate + H+  (cytosol)
   Genes: 1590_._607_._peg_._1416
Subsystem: (aminomethyl)phosphonate degradation

1. Putrescine:putrescine 4-aminobutyltransferase (ammonia-forming), EC 2.5.1.44
   2 Putrescine ⇌ NH3 + Homospermidine  (cytosol)
   Genes: 1590_._607_._peg_._2773
Subsystem: Tropane, piperidine and pyridine alkaloid biosynthesis

1. galactarate hydro-lyase (5-dehydro-4-deoxy-D-glucarate-forming), EC 4.2.1.42
   D-Mucic acid → H2O + 5-Dehydro-4-deoxy-D-glucarate  (cytosol)
   Genes: 1590_._607_._peg_._3353 or 1590_._607_._peg_._3357 or 1590_._607_._peg_._3366
2. rxn07493, EC 2.7.7.-, 2.7.7.69
   Phosphate + H+ + GDP-L-galactose ⇌ GDP + L-Galactose 1-phosphate  (cytosol)
   Genes: 1590_._607_._peg_._1385
Subsystem: Ascorbate and aldarate metabolism

1. 2-deoxy-D-gluconate 3-dehydrogenase, EC 1.1.1.125
   NAD + 2-Deoxy-D-gluconate ⇌ NADH + H+ + 3-Dehydro-2-deoxy-D-gluconate  (cytosol)
   Genes: 1590_._607_._peg_._2174
Subsystem: 2-deoxy-D-glucose 6-phosphate degradation

1. 1D-myo-Inositol 1-phosphate phosphohydrolase, EC 3.1.3.25
   H2O + Inositol 1-phosphate → Phosphate + L-Inositol  (cytosol)
   Genes: 1590_._607_._peg_._1071
2. 1D-myo-Inositol 4-phosphate phosphohydrolase, EC 3.1.3.25
   H2O + Inositol 4-phosphate → Phosphate + L-Inositol  (cytosol)
   Genes: 1590_._607_._peg_._1071
Subsystem: Inositol phosphate metabolism

1. N-(D-1-carboxyethyl)-beta-alanine:NAD+ oxidoreductase (beta-alanine-forming), EC 1.5.1.26
   H2O + NAD + beta-Alanopine ⇌ NADH + Pyruvate + H+ + beta-Alanine  (cytosol)
   Genes: 1590_._607_._peg_._1389
Subsystem: pyruvate fermentation to opines

1. L-Citrulline N5-carbamoyldihydrolase, EC 3.5.1.20
   H2O + 2 H+ + Citrulline ⇌ CO2 + NH3 + Ornithine  (cytosol)
   Genes: 1590_._607_._peg_._1890 or 1590_._607_._peg_._2059 or 1590_._607_._peg_._2210 or 1590_._607_._peg_._281
Subsystem: L-proline biosynthesis II (from arginine)

1. UDP-N-acetyl-D-mannosamine:N-acetyl-beta-D-glucosaminyldiphosphoundecaprenol beta-1,4-N-acetylmannosaminyltransferase, EC 2.4.1.187
   UDP-N-acetyl-D-mannosamine + Undecaprenyl diphospho N-acetyl-glucosamine ⇌ UDP + N-Acetyl-beta-D-mannosaminyl-1,4-N-acetyl-D- glucosaminyldiphosphoundecaprenol  (cytosol)
   Genes: 1590_._607_._peg_._1046
Subsystem: poly(ribitol phosphate) wall teichoic acid biosynthesis I (B. subtilis)

1. sucrose:sucrose 1'-beta-D-fructosyltransferase, EC 2.4.1.99
   2 Sucrose ⇌ D-Glucose + 1F-beta-D-Fructosylsucrose  (cytosol)
   Genes: 1590_._607_._peg_._1045 or 1590_._607_._peg_._2891
Subsystem: fructan biosynthesis

1. glycerol transport in/out via diffusion reversible
   Glycerol [cytosol] ⇌ Glycerol [extracellular]
   Genes: 1590_._607_._peg_._185 or 1590_._607_._peg_._2114 or 1590_._607_._peg_._2282 or 1590_._607_._peg_._242 or 1590_._607_._peg_._3341
Subsystem: glycerol degradation I

1. ATP:3'-dephospho-CoA 5-triphosphoribosyltransferase, EC 2.4.2.52, 2.7.8.25
   ATP + Dephospho-CoA ⇌ Adenine + 2'-(5''-triphosphoribosyl)-3'-dephospho-CoA  (cytosol)
   Genes: 1590_._607_._peg_._2448
Subsystem: citrate lyase activation

1. rxn03762, EC 2.5.1.66
   L-Arginine + Glyceraldehyde3-phosphate ⇌ Phosphate + H+ + L-N2-(2-Carboxyethyl)arginine  (cytosol)
   Genes: 1590_._607_._peg_._1940 or 1590_._607_._peg_._2436
Subsystem: Clavulanic acid biosynthesis

1. acetyl-CoA:acetoacetyl-CoA C-acetyltransferase (thioester-hydrolysing, carboxymethyl-forming), EC 2.3.3.10, 4.1.3.5
   H2O + Acetyl-CoA + Acetoacetyl-CoA → CoA + H+ + HMG-CoA  (cytosol)
   Genes: 1590_._607_._peg_._2757
Subsystem: Synthesis and degradation of ketone bodies

1. Glutathione: 15-HPETE oxidoreductase, EC 1.11.1.9
   2 GSH + 15(S)-HPETE ⇌ H2O + Oxidized glutathione + 15(S)-HETE  (cytosol)
   Genes: 1590_._607_._peg_._137
2. Glutathione: 5-HPETE oxidoreductase, EC 1.11.1.9
   2 GSH + 5(S)-HPETE ⇌ H2O + Oxidized glutathione + 5-HETE  (cytosol)
   Genes: 1590_._607_._peg_._137
Subsystem: Arachidonic acid metabolism

1. rxn07261, EC 2.7.8.1
   CMP + 2 H+ + Plasmenylethanolamine ⇌ CDPethanolamine + 1-Alkenyl-2-acylglycerol  (cytosol)
   Genes: 1590_._607_._peg_._1333
2. CDPethanolamine:1-alkyl-2-acylglycerol ethanolaminephosphotransferase, EC 2.7.8.1
   CDPethanolamine + 1-Alkyl-2-acylglycerol ⇌ CMP + 2 H+ + 1-Alkyl-2-acylglycerophosphoethanolamine  (cytosol)
   Genes: 1590_._607_._peg_._1333
Subsystem: Ether lipid metabolism

1. ATP:lipoate adenylyltransferase, EC 2.7.7.63
   ATP + Lipoate ⇌ PPi + Lipoyl-AMP  (cytosol)
   Genes: 1590_._607_._peg_._2780 or 1590_._607_._peg_._2856
Subsystem: Lipoic acid metabolism

1. UDP galactose:undecaprenyl-phosphate galactose phosphotransferase, EC 2.7.8.6
   UDP-galactose + Undecaprenylphosphate ⇌ UMP + alpha-D-Galactosyl-diphosphoundecaprenol  (cytosol)
   Genes: 1590_._607_._peg_._1111 or 1590_._607_._peg_._1821 or 1590_._607_._peg_._3362
Subsystem: succinoglycan biosynthesis

1. rxn03921, EC 1.2.1.-
   H2O + NAD + 1-Hydroxy-2-naphthaldehyde ⇌ NADH + 2 H+ + 1-Hydroxy-2-naphthoate  (cytosol)
   Genes: 1590_._607_._peg_._1891
2. 2-formylbenzoate:NAD+ oxidoreductase, EC 1.2.1.78
   H2O + NAD + o-Formylbenzoic acid ⇌ NADH + 2 H+ + Phthalate  (cytosol)
   Genes: 1590_._607_._peg_._1891
Subsystem: Polycyclic aromatic hydrocarbon degradation

1. trans-3-Chloro-2-propene-1-ol:NAD+ oxidoreductase, EC 1.1.1.1
   NAD + trans-3-Chloro-2-propene-1-ol ⇌ NADH + H+ + 3-Chloroallyl aldehyde  (cytosol)
   Genes: 1590_._607_._peg_._1580 or 1590_._607_._peg_._1682 or 1590_._607_._peg_._3200 or 1590_._607_._peg_._362 or 1590_._607_._peg_._39
2. cis-3-Chloro-2-propene-1-ol:NAD+ oxidoreductase, EC 1.1.1.1
   NAD + cis-3-Chloro-2-propene-1-ol ⇌ NADH + H+ + cis-3-Chloroallyl aldehyde  (cytosol)
   Genes: 1590_._607_._peg_._1580 or 1590_._607_._peg_._1682 or 1590_._607_._peg_._3200 or 1590_._607_._peg_._362 or 1590_._607_._peg_._39
Subsystem: Chloroalkane and chloroalkene degradation

1. S-Adenosyl-L-methionine:5,7,4'-trihydroxyflavone 4'-O-methyltransferase, EC 2.1.1.75
   S-Adenosyl-L-methionine + Apigenin ⇌ S-Adenosyl-homocysteine + H+ + Acacetin  (cytosol)
   Genes: 1590_._607_._peg_._1547 or 1590_._607_._peg_._640
Subsystem: Flavone and flavonol biosynthesis

1. (R)-Acetoin racemase, EC 5.1.2.4
   ACTN ⇌ (S)-Acetoin  (cytosol)
   Genes: 1590_._607_._peg_._1618
Subsystem: Butanoate metabolism

1. Farnesyl diphosphate:Isopentenyl diphosphate farnesyl cistransferase, EC 2.5.1.-
   Isopentenyldiphosphate + Farnesyldiphosphate → PPi + H+ + trans,trans,cis-Geranylgeranyl diphosphate  (cytosol)
   Genes: 1590_._607_._peg_._2740 or 1590_._607_._peg_._2741
Subsystem: rubber biosynthesis

1. nitrite:NADP+ oxidoreductase, EC 1.7.1.2, 1.7.1.3
   H2O + NADP + Nitrite ⇌ NADPH + H+ + Nitrate  (cytosol)
   Genes: 1590_._607_._peg_._726
Subsystem: Nitrogen metabolism

1. dimethylallyl-diphosphate:leachianone-G 2''-dimethylallyltransferase, EC 2.5.1.71
   DMAPP + Leachianone G ⇌ PPi + H+ + Sophoraflavanone G  (cytosol)
   Genes: 1590_._607_._peg_._1660
Subsystem: sophoraflavanone G biosynthesis

1. galactitol-1-phosphate:NAD+ oxidoreductase, EC 1.1.1.251
   NAD + Galactitol 1-phosphate ⇌ NADH + L-Tagatose 6-phosphate  (cytosol)
   Genes: 1590_._607_._peg_._2220
Subsystem: galactitol degradation

1. Phosphoenolpyruvate:glycerone phosphotransferase, EC 2.7.1.121
   Phosphoenolpyruvate + Glycerone ⇌ Pyruvate + Glycerone-phosphate  (cytosol)
   Genes: 1590_._607_._peg_._186 or 1590_._607_._peg_._186 or 1590_._607_._peg_._187 or (1590_._607_._peg_._188 or 1590_._607_._peg_._189)
Subsystem: glycerol degradation V

1. primary_alcohol:NAD+ oxidoreductase, EC 1.1.1.1, 1.1.1.71
   NAD + 1-Alcohol ⇌ NADH + H+ + RCHO  (cytosol)
   Genes: 1590_._607_._peg_._1580 or 1590_._607_._peg_._1682 or 1590_._607_._peg_._3200 or 1590_._607_._peg_._362 or 1590_._607_._peg_._39
2. Acetyl-CoA:acetyl-CoA C-acetyltransferase, EC 2.3.1.9
   2 Acetyl-CoA → CoA + Acetoacetyl-CoA  (cytosol)
Subsystem: Fatty Acid Degradation

1. rxn11040, EC 1.1.1.343, 1.1.1.44
   NAD + 6-Phospho-D-gluconate ⇌ NADH + CO2 + D-Ribulose5-phosphate  (cytosol)
   Genes: 1590_._607_._peg_._1840 or 1590_._607_._peg_._932
Subsystem: heterolactic fermentation

1. F(1)-ATPase, EC 3.6.3.14, 7.1.2.2
   ADP [cytosol] + Phosphate [cytosol] + 4 H+ [extracellular] ⇌ H2O [cytosol] + ATP [cytosol] + 3 H+ [cytosol]
   Genes: 1590_._607_._peg_._2437 and 1590_._607_._peg_._2438 and 1590_._607_._peg_._2439 and 1590_._607_._peg_._2440
Subsystem: ATP biosynthesis

1. alanine racemase, EC 5.1.1.1
   L-Alanine ⇌ D-Alanine  (cytosol)
   Genes: 1590_._607_._peg_._1845 or 1590_._607_._peg_._917
2. D-AlanineD-Alanine ligase (ADP-forming), EC 6.3.2.4
   ATP + 2 D-Alanine → ADP + Phosphate + H+ + Ala-Ala  (cytosol)
Subsystem: D-Alanine metabolism

1. (S)-malate hydro-lyase (fumarate-forming), EC 4.2.1.2
   L-Malate ⇌ H2O + Fumarate  (cytosol)
   Genes: 1590_._607_._peg_._2580
Subsystem: Citrate cycle (TCA cycle)

1. CTP:3-deoxy-D-manno-octulosonate cytidylyltransferase, EC 2.7.7.38
   CTP + KDO → PPi + H+ + CMP-KDO  (cytosol)
   Genes: 1590_._607_._peg_._2739
Subsystem: Lipopolysaccharide biosynthesis

1. D-lactate dehydrogenase, EC 1.1.-.-, 1.1.2.4, 1.1.5.-
   D-Lactate + Ubiquinone-8 → Pyruvate + Ubiquinol-8  (cytosol)
   Genes: 1590_._607_._peg_._2748 or 1590_._607_._peg_._2970
Subsystem: superpathway of methylglyoxal degradation

1. dihydronicotinamide adenine dinucleotide-coenzyme Q reductase, EC 1.6.5.2, 1.6.5.3, 1.6.5.9
   NADH + H+ + Ubiquinone-8 → NAD + Ubiquinol-8  (cytosol)
   Genes: 1590_._607_._peg_._56
Subsystem: aerobic respiration I (cytochrome c)

1. 2'-hydroxybiphenyl-2-sulfinate sulfohydrolase, EC 3.13.1.3
   H2O + 2'-Hydroxybiphenyl-2-sulfinate ⇌ Sulfite + 2-Biphenylol  (cytosol)
   Genes: 1590_._607_._peg_._164 or 1590_._607_._peg_._167 or 1590_._607_._peg_._182
Subsystem: dibenzothiophene desulfurization

1. 3-Ketolactose galactohydrolase, EC 3.2.1.23
   H2O + 3-Ketolactose ⇌ beta-D-Glucose + 3-Keto-beta-D-galactose  (cytosol)
   Genes: 1590_._607_._peg_._2144
Subsystem: lactose degradation II

1. violaxanthin-neoxanthin isomerase (epoxide-opening), EC 5.3.99.9
   Violaxanthin ⇌ Neoxanthin  (cytosol)
   Genes: 1590_._607_._peg_._1017 or 1590_._607_._peg_._635
2. violaxanthin-neoxanthin isomerase (epoxide-opening), EC 5.3.99.9
   9'-cis-Neoxanthin ⇌ 9-cis-Violaxanthin  (cytosol)
   Genes: 1590_._607_._peg_._1017 or 1590_._607_._peg_._635
Subsystem: Carotenoid biosynthesis

1. (Z)-phenylacetaldehyde-oxime hydro-lyase, EC 4.99.1.7
   (Z)-Phenylacetaldehyde oxime ⇌ H2O + Benzyl cyanide  (cytosol)
   Genes: 1590_._607_._peg_._1845
Subsystem: Cyanoamino acid metabolism

1. geranylgeranyl-diphosphate:isopentenyl-diphosphate transtransferase, EC 2.5.1.81
   Isopentenyldiphosphate + Geranylgeranyl diphosphate → PPi + H+ + pendp  (cytosol)
   Genes: 1590_._607_._peg_._1184 or 1590_._607_._peg_._1185
Subsystem: ophiobolin F biosynthesis

1. Trichloroethanol:NAD+ oxidoreductase, EC 1.1.1.1
   NADH + H+ + Chloral hydrate ⇌ H2O + NAD + Trichloroethanol  (cytosol)
   Genes: 1590_._607_._peg_._1580 or 1590_._607_._peg_._1682 or 1590_._607_._peg_._3200 or 1590_._607_._peg_._362 or 1590_._607_._peg_._39
Subsystem: Metabolism of xenobiotics by cytochrome P450

1. CMP-N-acetylneuraminate:alpha-N-acetylneuraminyl-2,3-beta-D-galactoside alpha-2,8-N-acetylneuraminyltransferase, EC 2.4.99.8
   CMP-N-acetylneuraminate + GM3 ⇌ CMP + H+ + GD3  (cytosol)
   Genes: 1590_._607_._peg_._1637
2. D-Galactosyl-N-acetyl-D-galactosaminyl-(N-acetylneuraminyl)-D- galactosyl-D-glucosylceramide galactohydrolase, EC 3.2.1.23
   H2O + GM1 ⇌ Galactose + GM2  (cytosol)
   Genes: 1590_._607_._peg_._2144
Subsystem: Glycosphingolipid biosynthesis - ganglio series

1. 4-Carboxymuconolactone carboxy-lyase, EC 4.1.1.44
   H+ + 4-Carboxymuconolactone → CO2 + 3-oxoadipate-enol-lactone  (cytosol)
   Genes: 1590_._607_._peg_._3219
2. 4-hydroxybenzoate,NADPH:oxygen oxidoreductase (1-hydroxylating, decarboxylating), EC 1.14.13.64
   H2O + NADP + CO2 + Quinol → NADPH + O2 + 2 H+ + 4-Hydroxybenzoate  (cytosol)
Subsystem: Benzoate degradation

1. S-methylmethionine homocysteine transmethylase, EC 2.1.1.10
   Homocysteine + S-Methyl-L-methionine ⇌ 2 L-Methionine + H+  (cytosol)
   Genes: 1590_._607_._peg_._507
Subsystem: L-methionine salvage from L-homocysteine

1. 2-Isopentenyl-diphosphate:ATP delta2-isopentenyltransferase, EC 2.5.1.-, 2.5.1.112
   ATP + DMAPP ⇌ PPi + H+ + Isopentenyl-ATP  (cytosol)
   Genes: 1590_._607_._peg_._748
2. 2-Isopentenyl-diphosphate:ADP delta2-isopentenyltransferase, EC 2.5.1.-, 2.5.1.112
   ADP + DMAPP ⇌ PPi + H+ + Isopentenyl-ADP  (cytosol)
   Genes: 1590_._607_._peg_._748
Subsystem: Zeatin biosynthesis

1. rxn04658, EC 1.2.1.-
   NADPH + H+ + N2-Acetyl-L-aminoadipyl-delta-phosphate → NADP + Phosphate + N2-Acetyl-L-aminoadipate semialdehyde  (cytosol)
   Genes: 1590_._607_._peg_._1891
Subsystem: L-lysine biosynthesis V

1. (2E,6E)-farnesyl-diphosphate lyase [(3E,6E)-alpha-farnesene-forming], EC 4.2.3.46
   Farnesyldiphosphate ⇌ PPi + H+ + alpha-Farnesene  (cytosol)
   Genes: 1590_._607_._peg_._2726
Subsystem: Sesquiterpenoid and triterpenoid biosynthesis

1. 5-fluorouridine monophosphate:diphosphate phospho-alpha-D-ribosyl-transferase, EC 2.4.2.10
   PRPP + 5-FU ⇌ PPi + 5-Fluorouridine monophosphate  (cytosol)
   Genes: 1590_._607_._peg_._2846 or 1590_._607_._peg_._2847
2. 5'-deoxy-5-fluorocytidine aminohydrolase, EC 3.5.4.5
   H2O + H+ + 5'-Deoxy-5-fluorocytidine ⇌ NH3 + Doxifluridine  (cytosol)
   Genes: 1590_._607_._peg_._1640
Subsystem: Drug metabolism - other enzymes

1. AMID5, EC 3.5.1.4
   H2O + Acrylamide → NH3 + Acrylate  (cytosol)
   Genes: 1590_._607_._peg_._1259
Subsystem: Styrene degradation

1. methyloxaloacetate carboxy-lyase (2-oxobutanoate-forming), EC 4.1.1.3
   CO2 + 2-Oxobutyrate ⇌ H+ + Methyloxaloacetate  (cytosol)
   Genes: 1590_._607_._peg_._1512
Subsystem: C5-Branched dibasic acid metabolism

1. 4-Hydroxyphenylpyruvate:oxygen oxidoreductase (decarboxylating), EC 1.2.3.13
   O2 + 2 p-hydroxyphenylpyruvate ⇌ 2 CO2 + 2 4-Hydroxyphenylacetate  (cytosol)
   Genes: 1590_._607_._peg_._2249 or 1590_._607_._peg_._2251 or 1590_._607_._peg_._2769 or 1590_._607_._peg_._2949 or 1590_._607_._peg_._2951
2. 3,4-Dihydroxyphenylethyleneglycol:NAD+ oxidoreductase, EC 1.1.1.1
   NAD + 3,4-Dihydroxyphenylethyleneglycol ⇌ NADH + H+ + 3,4-Dihydroxymandelaldehyde  (cytosol)
   Genes: 1590_._607_._peg_._1580 or 1590_._607_._peg_._1682 or 1590_._607_._peg_._3200 or 1590_._607_._peg_._362 or 1590_._607_._peg_._39
Subsystem: Tyrosine metabolism

1. ATP:Sedoheptulose 7-phosphate 1-phosphotransferase, EC 2.7.1.11
   ATP + Sedoheptulose7-phosphate ⇌ ADP + H+ + Sedoheptulose 1,7-bisphosphate  (cytosol)
   Genes: 1590_._607_._peg_._2600 or (1590_._607_._peg_._1977 or 1590_._607_._peg_._483)
Subsystem: sedoheptulose bisphosphate bypass

1. D-glucose-6-phosphate:NADP+ 1-oxidoreductase, EC 1.1.1.363, 1.1.1.49
   NADP + D-glucose-6-phosphate ⇌ NADPH + H+ + 6-phospho-D-glucono-1-5-lactone  (cytosol)
   Genes: 1590_._607_._peg_._2811
Subsystem: pentose phosphate pathway (oxidative branch) I

1. D-Arabinonate hydro-lyase, EC 4.2.1.5
   D-Arabinonate ⇌ H2O + 2-Dehydro-3-deoxy-D-xylonate  (cytosol)
   Genes: 1590_._607_._peg_._213
Subsystem: superpathway of pentose and pentitol degradation

1. Squalene synthase, EC 2.5.1.21
   NADP + 2 PPi + H+ + Supraene → NADPH + 2 Farnesyldiphosphate  (cytosol)
Subsystem: superpathway of ergosterol biosynthesis I

1. UDP-N-acetyl-D-glucosamine:undecaprenyl-phosphate N-acetyl-D-glucosamine phosphotransferase, EC 2.7.8.33
   UDP-N-acetylglucosamine + Undecaprenylphosphate → UMP + Undecaprenyl diphospho N-acetyl-glucosamine  (cytosol)
Subsystem: enterobacterial common antigen biosynthesis

1. (S)-3-methyl-2-oxopentanoate:NAD+ 2-oxidoreductase (CoA-methylbutanoylating), EC 1.2.1.-, 1.2.1.25
   NAD + CoA + 3MOP → NADH + CO2 + 2-Methylbutyryl-CoA  (cytosol)
Subsystem: L-isoleucine degradation I

1. 4-methyl-2-oxopentanoate:NAD+ oxidoreductase (CoA-mehtylpropanoylating), EC 1.2.1.25
   NAD + CoA + 4MOP → NADH + CO2 + Isovaleryl-CoA  (cytosol)
Subsystem: L-leucine degradation I